One subsystem of EMBL GEMs Lactobacillus paracasei subsp paracasei JCM 8130, a genome-scale metabolic model of Lactobacillus paracasei subsp paracasei JCM 8130: 4 reactions and 5 genes.
The model file names no subsystems; reactions are grouped by the subsystem or pathway that their identifiers have in BiGG, VMH, KEGG or MetaCyc, so a group may be only a fragment of its pathway.

- H2O + Lactose-6-phosphate => D-Glucose + D-Galactose 6-phosphate in the cytosol. 6-phospho-beta-galactosidase, encoded by WP_003589794.1.
- D-Galactose 6-phosphate <=> D-Tagatose 6-phosphate in the cytosol. Galactose-6-phosphate isomerase, encoded by WP_003573960.1 and WP_003662847.1.
- Alpha-D-Galactose 1-phosphate + H+ + UTP <=> Diphosphate + UDPgalactose in the cytosol. Galactose 1 phosphate uridylyltransferase (EC 2.7.7.64), encoded by WP_003662837.1.
- H2O + Raffinose => D-Galactose + Sucrose in the cytosol. Raffinose galactohydrolase (EC 3.2.1.22), encoded by WP_003661263.1.

Genes: WP_003589794.1, WP_003573960.1, WP_003662847.1, WP_003662837.1, WP_003661263.1

Subsystem: Galactose metabolism